Valine, leucine, and isoleucine metabolism in Salmonella enterica subsp enterica serovar Enteritidis str 58 6482
Subsystem of AGORA2 Salmonella enterica subsp enterica serovar Enteritidis str 58 6482, a genome-scale metabolic model of Salmonella enterica subsp enterica serovar Enteritidis str 58 6482, version 2.01. It holds 31 reactions and 32 genes.

- 2 isobutyryl-CoA(4-) + O2 => 2 2-Methylprop-2-enoyl-CoA + 2 H2O in the cytosol. acyl-CoA dehydrogenase (Isobutiryl-CoA) (EC 1.3.8.1), encoded by SEEE6482_RS45845.
- FAD + isobutyryl-CoA(4-) <=> 2-Methylprop-2-enoyl-CoA + FADH2 in the cytosol. 2-Methylpropanoyl-coa[c]:(acceptor) 2,3-oxidoreductase (EC 1.3.8.1, 1.3.8.7, 1.3.99.12), encoded by SEEE6482_RS43425.
- (R)-2,3-Dihydroxy-3-methylbutanoate => 3-methyl-2-oxobutanoate + H2O in the cytosol. dihydroxy-acid dehydratase (2,3-dihydroxy-3-methylbutanoate) (EC 4.2.1.9), encoded by 1116476.3.1527.peg or 1116476.3.295.peg.
- 3-Carboxy-3-hydroxy-4-methylpentanoate + CoA + H+ <=> 3-methyl-2-oxobutanoate + Acetyl-CoA + H2O in the cytosol. 3-methyl-2-oxobutanoate synthase (EC 2.3.3.13, 4.1.3.12), encoded by 1116476.3.2189.peg.
- 2-Oxoglutarate + L-valine <=> 3-methyl-2-oxobutanoate + L-glutamate in the cytosol. Valine Transaminase (EC 2.6.1.42, 2.6.1.6), encoded by 1116476.3.296_18.peg.
- Pyruvate + L-valine <=> 3-methyl-2-oxobutanoate + L-alanine in the cytosol. Valine-pyruvate aminotransferase, reversible (EC 2.6.1.66), encoded by 1116476.3.1678.peg.
- 2-Oxoglutarate + L-isoleucine <=> 3-methyl-2-oxopentanoate + L-glutamate in the cytosol. Isoleucine Transaminase (EC 2.6.1.42), encoded by 1116476.3.296_18.peg.
- 3-methyl-2-oxopentanoate + CoA + NAD+ => 2-methylbutanoyl-CoA(4-) + CO2 + NADH in the cytosol. 2-oxoisovalerate dehydrogenase (acylating; 3-methyl-2-oxopentanoate) (EC 1.2.1.25), no gene assigned.
- 2-methylbutanoyl-CoA(4-) + FAD <=> 2-methylcrotonoyl-CoA(4-) + FADH2 in the cytosol. (S)-2-methylbutanoyl-coa[c]:acceptor 2,3-oxidoreductase (EC 1.3.8.1, 1.3.8.7, 1.3.99.12), encoded by SEEE6482_RS43425.
- 2 2-methylbutanoyl-CoA(4-) + O2 => 2 2-methylcrotonoyl-CoA(4-) + 2 H2O in the cytosol. (S)-2-methylbutanoyl-CoA:oxygen 2,3-oxidoreductase (EC 1.3.8.1), encoded by SEEE6482_RS45845.
- 2-Oxoglutarate + L-leucine <=> 4-methyl-2-oxopentanoate + L-glutamate in the cytosol. Leucine Transaminase (EC 2.6.1.42, 2.6.1.6, 2.6.1.67), encoded by 1116476.3.296_18.peg.
- 4-methyl-2-oxopentanoate + CoA + NAD+ <=> CO2 + Isovaleryl-CoA + NADH in the cytosol. 2-oxoisovalerate dehydrogenase (acylating; 4-methyl-2-oxopentaoate) (EC 1.2.1.25), no gene assigned.
- 3-hydroxy-2-methylpropanoate + NAD+ => 2-methyl-3-oxopropanoate + H+ + NADH in the cytosol. 3 hydroxyisobutyrate dehydrogenase (EC 1.1.1.31), encoded by SEEE6482_RS25630 or SEEE6482_RS26665.
- D-erythro-3-Methylmalate + NAD+ => 2-Oxobutanoate + CO2 + NADH in the cytosol. (2R,3S)-3-methylmalate:NAD+ oxidoreductase, encoded by 1116476.3.2190.peg.
- 2-Oxobutanoate + Hydroxy ethyl Thiamin diphosphate <=> (S)-2-Aceto-2-hydroxybutanoate + Thiamine diphosphate in the cytosol. (S)-2-Aceto-2-hydroxybutanoate pyruvate-lyase (carboxylating) (EC 2.2.1.6), encoded by 1116476.3.1806_7.peg or 1116476.3.1807_6.peg or 1116476.3.2186_7.peg or 1116476.3.2187_6.peg or 1116476.3.297_7.peg or 1116476.3.298_6.peg.
- (S)-2-Aceto-2-hydroxybutanoate <=> (R)-3-Hydroxy-3-methyl-2-oxopentanoate in the cytosol. (S)-2-Aceto-2-hydroxybutanoate isomerase (EC 1.1.1.86, 5.4.99.3), encoded by SEEE6482_RS25965.
- (R)-2,3-Dihydroxy-3-methylpentanoate + NADP+ <=> (R)-3-Hydroxy-3-methyl-2-oxopentanoate + H+ + NADPH in the cytosol. (R)-2,3-Dihydroxy-3-methylpentanoate:NADP+ oxidoreductase (EC 1.1.1.86), encoded by SEEE6482_RS25965.
- (S)-2-Aceto-2-hydroxybutanoate + H+ + NADPH <=> (R)-2,3-Dihydroxy-3-methylpentanoate + NADP+ in the cytosol. ketol-acid reductoisomerase (2-Acetolactate) (EC 1.1.1.86), encoded by 1116476.3.290.peg.
- (R)-2,3-Dihydroxy-3-methylpentanoate => 3-methyl-2-oxopentanoate + H2O in the cytosol. Dihydroxy-acid dehydratase (2,3-dihydroxy-3-methylpentanoate) (EC 4.2.1.9), encoded by 1116476.3.1527.peg or 1116476.3.295.peg.
- H+ + Pyruvate + Thiamine diphosphate => CO2 + Hydroxy ethyl Thiamin diphosphate in the cytosol. pyruvatethiamin diphosphate acetaldehydetransferase (EC 2.2.1.6), encoded by ((SEEE6482_RS32860 or SEEE6482_RS26000 or SEEE6482_RS34600) and (SEEE6482_RS26005 or SEEE6482_RS32865 or SEEE6482_RS34605)) or SEEE6482_RS34420.
- (S)-2-Acetolactate + Thiamine diphosphate <=> Hydroxy ethyl Thiamin diphosphate + Pyruvate in the cytosol. 2-Acetolactate pyruvate-lyase (carboxylating) (EC 2.2.1.6), encoded by 1116476.3.1806_7.peg or 1116476.3.1807_6.peg or 1116476.3.2186_7.peg or 1116476.3.2187_6.peg or 1116476.3.297_7.peg or 1116476.3.298_6.peg.
- S-Acetyldihydrolipoamide + Thiamine diphosphate => Hydroxy ethyl Thiamin diphosphate + lipoamide in the cytosol. Lipoamide synthase (EC 1.2.4.1), encoded by SEEE6482_RS34420.
- 3-Carboxy-2-hydroxy-4-methylpentanoate + NAD+ <=> 3-Carboxy-4-methyl-2-oxopentanoate + H+ + NADH in the cytosol. 3-isopropylmalate dehydrogenase (EC 1.1.1.85), encoded by 1116476.3.2190.peg.
- 3-Carboxy-4-methyl-2-oxopentanoate + H+ => 4-methyl-2-oxopentanoate + CO2 in the cytosol. 2-Oxo-4-methyl-3-carboxypentanoate decarboxylation (EC 1.1.1.85), no gene assigned.
- 3-Carboxy-2-hydroxy-4-methylpentanoate <=> 2-Isopropylmaleate + H2O in the cytosol. 3-isopropylmalate dehydratase (EC 4.2.1.33), encoded by 1116476.3.2191_15.peg or 1116476.3.2192_16.peg or 1116476.3.4681_16.peg or 1116476.3.4682_15.peg.
- 2-Isopropylmaleate + H2O <=> 3-Carboxy-3-hydroxy-4-methylpentanoate in the cytosol. 2-isopropylmalate hydratase (EC 4.2.1.33), encoded by 1116476.3.2191_15.peg or 1116476.3.2192_16.peg or 1116476.3.4681_16.peg or 1116476.3.4682_15.peg.
- (R)-2,3-Dihydroxy-3-methylbutanoate + NADP+ <=> (S)-2-Acetolactate + H+ + NADPH in the cytosol. ketol-acid reductoisomerase (2,3-dihydroxy-3-methylbutanoate) (EC 1.1.1.86), encoded by 1116476.3.290.peg.
- (S)-2-Acetolactate <=> 2-Oxo-3-hydroxyisovalerate in the cytosol. (S)-2-Acetolactate isomerase (EC 5.4.99.3, 1.1.1.86), encoded by 1116476.3.290.peg.
- (R)-2,3-Dihydroxy-3-methylbutanoate + NADP+ <=> 2-Oxo-3-hydroxyisovalerate + H+ + NADPH in the cytosol. ketol-acid reductoisomerase (2,3-dihydroxy-3-methylbutanoate) (EC 1.1.1.86), encoded by 1116476.3.290.peg.
- 2-methylacetoacetyl-CoA(4-) + CoA => Acetyl-CoA + Propanoyl-CoA in the cytosol. 2-Methylacetyl-CoA thiolase (EC 2.3.1.16), encoded by SEEE6482_RS26670 or SEEE6482_RS25635.
- CoA + NAD+ + Propanal => H+ + NADH + Propanoyl-CoA in the cytosol. methylmalonate-semialdehyde dehydrogenase (propanol) (EC 1.2.1.27), encoded by SEEE6482_RS39105.

Genes: SEEE6482_RS25965, SEEE6482_RS43425, 1116476.3.2189.peg, 1116476.3.1806_7.peg, 1116476.3.1807_6.peg, 1116476.3.2186_7.peg, 1116476.3.2187_6.peg, 1116476.3.297_7.peg, 1116476.3.298_6.peg, SEEE6482_RS32860, SEEE6482_RS26000, SEEE6482_RS34600, SEEE6482_RS26005, SEEE6482_RS32865, SEEE6482_RS34605, SEEE6482_RS34420, SEEE6482_RS45845, 1116476.3.290.peg, 1116476.3.1527.peg, 1116476.3.295.peg, SEEE6482_RS25630, SEEE6482_RS26665, 1116476.3.296_18.peg, 1116476.3.2190.peg, 1116476.3.2191_15.peg, 1116476.3.2192_16.peg, 1116476.3.4681_16.peg, 1116476.3.4682_15.peg, SEEE6482_RS26670, SEEE6482_RS25635, SEEE6482_RS39105, 1116476.3.1678.peg